One subsystem of EMBL GEMs Bifidobacterium scardovii JCM 12489 DSM 13734, a genome-scale metabolic model of Bifidobacterium scardovii JCM 12489 DSM 13734: 3 reactions.
The model file names no subsystems; reactions are grouped by the subsystem or pathway that their identifiers have in BiGG, VMH, KEGG or MetaCyc, so a group may be only a fragment of its pathway.

reaction | equation | compartment | EC | gene rule | PMID
Murein D,D-endopeptidase (murein5px4p) (periplasm) | H2O + Two disacharide linked murein units, pentapeptide crosslinked tetrapeptide (A2pm->D-ala) (middle of chain) → Two linked disacharide pentapeptide and tetrapeptide murein units (uncrosslinked, middle of chain) | periplasm | - | - | -
Murein lytic transglycosylase (murein4p4p) (periplasm) | Two linked disacharide tetrapeptide murein units (uncrosslinked, middle of chain) → 2 N-Acetyl-D-glucosamine(anhydrous)N-Acetylmuramyl-tetrapeptide | periplasm | - | - | -
N-Acetyl-D-glucosamine(anhydrous)N-Acetylmuramyl-tetrapeptide amidase (periplasm) | N-Acetyl-D-glucosamine(anhydrous)N-Acetylmuramyl-tetrapeptide + H2O → L-alanine-D-glutamate-meso-2,6-diaminoheptanedioate-D-alanine + N-Acetyl-D-glucosamine(anhydrous)N-Acetylmuramic acid | periplasm | - | - | -

Subsystem: Murein Recycling